Path2Models BMID000000142396: Limonene and pinene degradation
Organism: Mycobacterium tuberculosis UT205
8 reactions and 25 genes.
The model assigns no subsystems; reactions are grouped by the KEGG pathway of their KEGG reaction, so a group may be only a fragment of its pathway. Arrows are two-way because the pipeline did not curate directions.

1. limonene 1,2-monooxygenase (MNXR16598_i), EC 1.14.13.107
   H2O + (4R)-limonene 1beta,2beta-epoxide + NAD(+) <=> H(+) + NADH(2-) + dioxygen + (4R)-limonene  (intracellular)
   Genes: UDA_3618

2. limonene,NADPH:oxygen oxidoreductase (MNXR18846_i), EC 1.14.13.107
   H2O + (4R)-limonene 1beta,2beta-epoxide + NADP(+) <=> H(+) + dioxygen + NADPH + (4R)-limonene  (intracellular)
   Genes: UDA_3618

3. (S)-limonene,NADH:oxygen oxidoreductase (MNXR18840_i), EC 1.14.13.107
   H2O + a (4S)-1,2-epoxymenth-8-ene + NAD(+) <=> H(+) + NADH(2-) + dioxygen + (4S)-limonene  (intracellular)
   Genes: UDA_3618

4. (S)-limonene,NADPH:oxygen oxidoreductase (MNXR18842_i), EC 1.14.13.107
   H2O + NADP(+) + a (4S)-1,2-epoxymenth-8-ene <=> H(+) + dioxygen + NADPH + (4S)-limonene  (intracellular)
   Genes: UDA_3618

5. limonene-1,2-epoxide hydrolase (MNXR9824_i), EC 3.3.2.8
   H2O + (4R)-limonene 1beta,2beta-epoxide <=> (1S,2S,4R)-limonene-1,2-diol  (intracellular)
   Genes: UDA_2740

6. trans-2-Methyl-5-isopropylhexa-2,5-dienoyl-CoA hydro-lyase (MNXR4971_i), EC 4.2.1.17
   3-Hydroxy-2,6-dimethyl-5-methylene-heptanoyl-CoA <=> trans-2-Methyl-5-isopropylhexa-2,5-dienoyl-CoA + H2O  (intracellular)
   Genes: UDA_0222 or UDA_0456c or UDA_0632c or UDA_0673 or UDA_0675 or UDA_0860 or UDA_0905 or UDA_0971c or UDA_1070c or UDA_1071c or UDA_1141c or UDA_1142c or UDA_1472 or UDA_1935c or UDA_2486 or UDA_2679 or UDA_2831 or UDA_3039c or UDA_3373 or UDA_3374 or UDA_3516 or UDA_3550 or UDA_3774

7. cis-2-Methyl-5-isopropylhexa-2,5-dienoyl-CoA hydro-lyase (MNXR1023_i), EC 4.2.1.17
   3-Hydroxy-2,6-dimethyl-5-methylene-heptanoyl-CoA <=> cis-2-Methyl-5-isopropylhexa-2,5-dienoyl-CoA + H2O  (intracellular)
   Genes: UDA_0222 or UDA_0456c or UDA_0632c or UDA_0673 or UDA_0675 or UDA_0860 or UDA_0905 or UDA_0971c or UDA_1070c or UDA_1071c or UDA_1141c or UDA_1142c or UDA_1472 or UDA_1935c or UDA_2486 or UDA_2679 or UDA_2831 or UDA_3039c or UDA_3373 or UDA_3374 or UDA_3516 or UDA_3550 or UDA_3774

8. limonene-1,2-epoxide hydrolase (MNXR9821_i), EC 3.3.2.8
   H2O + a (4S)-1,2-epoxymenth-8-ene <=> (1R,2R,4S)-limonene-1,2-diol  (intracellular)
   Genes: UDA_2740